Vculicisfloridensis (maureencarey/paradigm): Methionine Metabolism
Organism: an organism or community that the file does not name
3 reactions and 2 genes.
The model file names no subsystems; reactions are grouped by the subsystem or pathway that their identifiers have in BiGG, VMH, KEGG or MetaCyc, so a group may be only a fragment of its pathway.

reaction | equation | compartment | EC | gene rule | PMID
Methionine adenosyltransferase | ATP + H2O + L-Methionine -> S-Adenosyl-L-methionine + Phosphate + Diphosphate | cytosol | 2.5.1.6 | VCUG_01641-t26_1-p1 | -
Diphthine synthase | S-Adenosyl-L-methionine + 2 3 Carboxy 3 aminopropyl L histidine -> S-Adenosyl-L-homocysteine + 2 3 Carboxy 3 methylammonio propyl L histidine + H+ | cytosol | 2.1.1.98 | VCUG_02018-t26_1-p1 | -
O succinylhomoserine lyase  H2S | Hydrogen sulfide + O-Succinyl-L-homoserine -> L-Homocysteine + Succinate | cytosol | 2.5.1.-, 2.5.1.48 | - | -

Genes: VCUG_01641-t26_1-p1, VCUG_02018-t26_1-p1